Reactions with no subsystem in an organism or community that the file does not name (part 85 of 119)
Subsystem of pcSecKmarx_NG (edkerk/pcSecYeastSpecies), a genome-scale metabolic model of an organism or community that the file does not name. It holds 17609 reactions and 738 genes.

15544. r_KLMA_30010_peptide_translation
   1177 ATP + 2354 H2O + 1177 GTP + 43 Val-tRNA(Val) + 37 Ile-tRNA(Ile) + 58 Leu-tRNA(Leu) + 8 Trp-tRNA(Trp) + 19 Met-tRNA(Met) + 9 Cys-tRNA(Cys) + 9 His-tRNA(His) + 27 Tyr-tRNA(Tyr) + 49 Ala-tRNA(Ala) + 28 Asn-tRNA(Asn) + 16 Gln-tRNA(Gln) + 43 Gly-tRNA(Gly) + 32 Lys-tRNA(Lys) + 39 Phe-tRNA(Phe) + 19 Pro-tRNA(Pro) + 49 Ser-tRNA(Ser) + 30 Thr-tRNA(Thr) + 20 Asp-tRNA(Asp) + 22 s_0428 + 31 s_0748 → 2354 H+ + 1177 ADP + 2354 phosphate + 1177 GDP + 43 tRNA(Val), cytoplasmic + 37 tRNA(Ile), cytoplasmic + 58 tRNA(Leu), cytoplasmic + 8 tRNA(Trp), cytoplasmic + 19 tRNA(Met), cytoplasmic + 9 tRNA(Cys), cytoplasmic + 9 tRNA(His), cytoplasmic + 27 tRNA(Tyr), cytoplasmic + 49 tRNA(Ala), cytoplasmic + 28 tRNA(Asn), cytoplasmic + 16 tRNA(Gln), cytoplasmic + 43 tRNA(Gly), cytoplasmic + 32 tRNA(Lys), cytoplasmic + 39 tRNA(Phe), cytoplasmic + 19 tRNA(Pro), cytoplasmic + 49 tRNA(Ser), cytoplasmic + 30 tRNA(Thr), cytoplasmic + 20 tRNA(Asp), cytoplasmic + KLMA 30010 peptide + 22 s_1583 + 31 s_1591  (cytoplasm)

15545. r_KLMA_30011_peptide_translation
   1693 ATP + 3386 H2O + 1693 GTP + 69 Val-tRNA(Val) + 45 Ile-tRNA(Ile) + 72 Leu-tRNA(Leu) + 11 Trp-tRNA(Trp) + 12 Met-tRNA(Met) + 5 Cys-tRNA(Cys) + 13 His-tRNA(His) + 30 Tyr-tRNA(Tyr) + 55 Ala-tRNA(Ala) + 48 Asn-tRNA(Asn) + 20 Gln-tRNA(Gln) + 73 Gly-tRNA(Gly) + 68 Lys-tRNA(Lys) + 41 Phe-tRNA(Phe) + 32 Pro-tRNA(Pro) + 60 Ser-tRNA(Ser) + 41 Thr-tRNA(Thr) + 54 Asp-tRNA(Asp) + 31 s_0428 + 66 s_0748 → 3386 H+ + 1693 ADP + 3386 phosphate + 1693 GDP + 69 tRNA(Val), cytoplasmic + 45 tRNA(Ile), cytoplasmic + 72 tRNA(Leu), cytoplasmic + 11 tRNA(Trp), cytoplasmic + 12 tRNA(Met), cytoplasmic + 5 tRNA(Cys), cytoplasmic + 13 tRNA(His), cytoplasmic + 30 tRNA(Tyr), cytoplasmic + 55 tRNA(Ala), cytoplasmic + 48 tRNA(Asn), cytoplasmic + 20 tRNA(Gln), cytoplasmic + 73 tRNA(Gly), cytoplasmic + 68 tRNA(Lys), cytoplasmic + 41 tRNA(Phe), cytoplasmic + 32 tRNA(Pro), cytoplasmic + 60 tRNA(Ser), cytoplasmic + 41 tRNA(Thr), cytoplasmic + 54 tRNA(Asp), cytoplasmic + KLMA 30011 peptide + 31 s_1583 + 66 s_1591  (cytoplasm)

15546. r_KLMA_30013_peptide_translation
   1129 ATP + 2258 H2O + 1129 GTP + 35 Val-tRNA(Val) + 30 Ile-tRNA(Ile) + 62 Leu-tRNA(Leu) + 5 Trp-tRNA(Trp) + 14 Met-tRNA(Met) + 4 Cys-tRNA(Cys) + 13 His-tRNA(His) + 20 Tyr-tRNA(Tyr) + 38 Ala-tRNA(Ala) + 30 Asn-tRNA(Asn) + 21 Gln-tRNA(Gln) + 36 Gly-tRNA(Gly) + 49 Lys-tRNA(Lys) + 26 Phe-tRNA(Phe) + 21 Pro-tRNA(Pro) + 34 Ser-tRNA(Ser) + 30 Thr-tRNA(Thr) + 31 Asp-tRNA(Asp) + 24 s_0428 + 41 s_0748 → 2258 H+ + 1129 ADP + 2258 phosphate + 1129 GDP + 35 tRNA(Val), cytoplasmic + 30 tRNA(Ile), cytoplasmic + 62 tRNA(Leu), cytoplasmic + 5 tRNA(Trp), cytoplasmic + 14 tRNA(Met), cytoplasmic + 4 tRNA(Cys), cytoplasmic + 13 tRNA(His), cytoplasmic + 20 tRNA(Tyr), cytoplasmic + 38 tRNA(Ala), cytoplasmic + 30 tRNA(Asn), cytoplasmic + 21 tRNA(Gln), cytoplasmic + 36 tRNA(Gly), cytoplasmic + 49 tRNA(Lys), cytoplasmic + 26 tRNA(Phe), cytoplasmic + 21 tRNA(Pro), cytoplasmic + 34 tRNA(Ser), cytoplasmic + 30 tRNA(Thr), cytoplasmic + 31 tRNA(Asp), cytoplasmic + KLMA 30013 peptide + 24 s_1583 + 41 s_1591  (cytoplasm)

15547. r_KLMA_30016_peptide_translation
   621 ATP + 1242 H2O + 621 GTP + 18 Val-tRNA(Val) + 25 Ile-tRNA(Ile) + 28 Leu-tRNA(Leu) + 6 Trp-tRNA(Trp) + 3 Met-tRNA(Met) + Cys-tRNA(Cys) + 5 His-tRNA(His) + 9 Tyr-tRNA(Tyr) + 22 Ala-tRNA(Ala) + 19 Asn-tRNA(Asn) + 10 Gln-tRNA(Gln) + 19 Gly-tRNA(Gly) + 26 Lys-tRNA(Lys) + 9 Phe-tRNA(Phe) + 19 Pro-tRNA(Pro) + 19 Ser-tRNA(Ser) + 23 Thr-tRNA(Thr) + 20 Asp-tRNA(Asp) + 10 s_0428 + 19 s_0748 → 1242 H+ + 621 ADP + 1242 phosphate + 621 GDP + 18 tRNA(Val), cytoplasmic + 25 tRNA(Ile), cytoplasmic + 28 tRNA(Leu), cytoplasmic + 6 tRNA(Trp), cytoplasmic + 3 tRNA(Met), cytoplasmic + tRNA(Cys), cytoplasmic + 5 tRNA(His), cytoplasmic + 9 tRNA(Tyr), cytoplasmic + 22 tRNA(Ala), cytoplasmic + 19 tRNA(Asn), cytoplasmic + 10 tRNA(Gln), cytoplasmic + 19 tRNA(Gly), cytoplasmic + 26 tRNA(Lys), cytoplasmic + 9 tRNA(Phe), cytoplasmic + 19 tRNA(Pro), cytoplasmic + 19 tRNA(Ser), cytoplasmic + 23 tRNA(Thr), cytoplasmic + 20 tRNA(Asp), cytoplasmic + KLMA 30016 peptide + 10 s_1583 + 19 s_1591  (cytoplasm)

15548. r_KLMA_30017_peptide_translation
   1141 ATP + 2282 H2O + 1141 GTP + 45 Val-tRNA(Val) + 61 Ile-tRNA(Ile) + 43 Leu-tRNA(Leu) + 11 Trp-tRNA(Trp) + 16 Met-tRNA(Met) + 12 Cys-tRNA(Cys) + 10 His-tRNA(His) + 24 Tyr-tRNA(Tyr) + 45 Ala-tRNA(Ala) + 23 Asn-tRNA(Asn) + 12 Gln-tRNA(Gln) + 41 Gly-tRNA(Gly) + 20 Lys-tRNA(Lys) + 41 Phe-tRNA(Phe) + 24 Pro-tRNA(Pro) + 48 Ser-tRNA(Ser) + 34 Thr-tRNA(Thr) + 16 Asp-tRNA(Asp) + 22 s_0428 + 22 s_0748 → 2282 H+ + 1141 ADP + 2282 phosphate + 1141 GDP + 45 tRNA(Val), cytoplasmic + 61 tRNA(Ile), cytoplasmic + 43 tRNA(Leu), cytoplasmic + 11 tRNA(Trp), cytoplasmic + 16 tRNA(Met), cytoplasmic + 12 tRNA(Cys), cytoplasmic + 10 tRNA(His), cytoplasmic + 24 tRNA(Tyr), cytoplasmic + 45 tRNA(Ala), cytoplasmic + 23 tRNA(Asn), cytoplasmic + 12 tRNA(Gln), cytoplasmic + 41 tRNA(Gly), cytoplasmic + 20 tRNA(Lys), cytoplasmic + 41 tRNA(Phe), cytoplasmic + 24 tRNA(Pro), cytoplasmic + 48 tRNA(Ser), cytoplasmic + 34 tRNA(Thr), cytoplasmic + 16 tRNA(Asp), cytoplasmic + KLMA 30017 peptide + 22 s_1583 + 22 s_1591  (cytoplasm)

15549. r_KLMA_30018_peptide_translation
   685 ATP + 1370 H2O + 685 GTP + 28 Val-tRNA(Val) + 19 Ile-tRNA(Ile) + 33 Leu-tRNA(Leu) + 3 Trp-tRNA(Trp) + 3 Met-tRNA(Met) + 2 Cys-tRNA(Cys) + 8 His-tRNA(His) + 13 Tyr-tRNA(Tyr) + 28 Ala-tRNA(Ala) + 19 Asn-tRNA(Asn) + 13 Gln-tRNA(Gln) + 17 Gly-tRNA(Gly) + 30 Lys-tRNA(Lys) + 18 Phe-tRNA(Phe) + 11 Pro-tRNA(Pro) + 18 Ser-tRNA(Ser) + 24 Thr-tRNA(Thr) + 22 Asp-tRNA(Asp) + 9 s_0428 + 24 s_0748 → 1370 H+ + 685 ADP + 1370 phosphate + 685 GDP + 28 tRNA(Val), cytoplasmic + 19 tRNA(Ile), cytoplasmic + 33 tRNA(Leu), cytoplasmic + 3 tRNA(Trp), cytoplasmic + 3 tRNA(Met), cytoplasmic + 2 tRNA(Cys), cytoplasmic + 8 tRNA(His), cytoplasmic + 13 tRNA(Tyr), cytoplasmic + 28 tRNA(Ala), cytoplasmic + 19 tRNA(Asn), cytoplasmic + 13 tRNA(Gln), cytoplasmic + 17 tRNA(Gly), cytoplasmic + 30 tRNA(Lys), cytoplasmic + 18 tRNA(Phe), cytoplasmic + 11 tRNA(Pro), cytoplasmic + 18 tRNA(Ser), cytoplasmic + 24 tRNA(Thr), cytoplasmic + 22 tRNA(Asp), cytoplasmic + KLMA 30018 peptide + 9 s_1583 + 24 s_1591  (cytoplasm)

15550. r_KLMA_30019_peptide_translation
   1077 ATP + 2154 H2O + 1077 GTP + 39 Val-tRNA(Val) + 38 Ile-tRNA(Ile) + 39 Leu-tRNA(Leu) + 9 Trp-tRNA(Trp) + 3 Met-tRNA(Met) + Cys-tRNA(Cys) + 11 His-tRNA(His) + 18 Tyr-tRNA(Tyr) + 26 Ala-tRNA(Ala) + 22 Asn-tRNA(Asn) + 13 Gln-tRNA(Gln) + 36 Gly-tRNA(Gly) + 44 Lys-tRNA(Lys) + 31 Phe-tRNA(Phe) + 28 Pro-tRNA(Pro) + 46 Ser-tRNA(Ser) + 33 Thr-tRNA(Thr) + 36 Asp-tRNA(Asp) + 23 s_0428 + 42 s_0748 → 2154 H+ + 1077 ADP + 2154 phosphate + 1077 GDP + 39 tRNA(Val), cytoplasmic + 38 tRNA(Ile), cytoplasmic + 39 tRNA(Leu), cytoplasmic + 9 tRNA(Trp), cytoplasmic + 3 tRNA(Met), cytoplasmic + tRNA(Cys), cytoplasmic + 11 tRNA(His), cytoplasmic + 18 tRNA(Tyr), cytoplasmic + 26 tRNA(Ala), cytoplasmic + 22 tRNA(Asn), cytoplasmic + 13 tRNA(Gln), cytoplasmic + 36 tRNA(Gly), cytoplasmic + 44 tRNA(Lys), cytoplasmic + 31 tRNA(Phe), cytoplasmic + 28 tRNA(Pro), cytoplasmic + 46 tRNA(Ser), cytoplasmic + 33 tRNA(Thr), cytoplasmic + 36 tRNA(Asp), cytoplasmic + KLMA 30019 peptide + 23 s_1583 + 42 s_1591  (cytoplasm)

15551. r_KLMA_30024_peptide_translation
   793 ATP + 1586 H2O + 793 GTP + 31 Val-tRNA(Val) + 25 Ile-tRNA(Ile) + 39 Leu-tRNA(Leu) + 4 Trp-tRNA(Trp) + 13 Met-tRNA(Met) + 3 Cys-tRNA(Cys) + 13 His-tRNA(His) + 15 Tyr-tRNA(Tyr) + 33 Ala-tRNA(Ala) + 16 Asn-tRNA(Asn) + 18 Gln-tRNA(Gln) + 22 Gly-tRNA(Gly) + 36 Lys-tRNA(Lys) + 12 Phe-tRNA(Phe) + 20 Pro-tRNA(Pro) + 24 Ser-tRNA(Ser) + 21 Thr-tRNA(Thr) + 20 Asp-tRNA(Asp) + 4 s_0428 + 27 s_0748 → 1586 H+ + 793 ADP + 1586 phosphate + 793 GDP + 31 tRNA(Val), cytoplasmic + 25 tRNA(Ile), cytoplasmic + 39 tRNA(Leu), cytoplasmic + 4 tRNA(Trp), cytoplasmic + 13 tRNA(Met), cytoplasmic + 3 tRNA(Cys), cytoplasmic + 13 tRNA(His), cytoplasmic + 15 tRNA(Tyr), cytoplasmic + 33 tRNA(Ala), cytoplasmic + 16 tRNA(Asn), cytoplasmic + 18 tRNA(Gln), cytoplasmic + 22 tRNA(Gly), cytoplasmic + 36 tRNA(Lys), cytoplasmic + 12 tRNA(Phe), cytoplasmic + 20 tRNA(Pro), cytoplasmic + 24 tRNA(Ser), cytoplasmic + 21 tRNA(Thr), cytoplasmic + 20 tRNA(Asp), cytoplasmic + KLMA 30024 peptide + 4 s_1583 + 27 s_1591  (cytoplasm)

15552. r_KLMA_30028_peptide_translation
   1249 ATP + 2498 H2O + 1249 GTP + 56 Val-tRNA(Val) + 30 Ile-tRNA(Ile) + 58 Leu-tRNA(Leu) + 8 Trp-tRNA(Trp) + 13 Met-tRNA(Met) + 6 Cys-tRNA(Cys) + 18 His-tRNA(His) + 28 Tyr-tRNA(Tyr) + 37 Ala-tRNA(Ala) + 44 Asn-tRNA(Asn) + 26 Gln-tRNA(Gln) + 34 Gly-tRNA(Gly) + 41 Lys-tRNA(Lys) + 32 Phe-tRNA(Phe) + 22 Pro-tRNA(Pro) + 37 Ser-tRNA(Ser) + 31 Thr-tRNA(Thr) + 39 Asp-tRNA(Asp) + 32 s_0428 + 32 s_0748 → 2498 H+ + 1249 ADP + 2498 phosphate + 1249 GDP + 56 tRNA(Val), cytoplasmic + 30 tRNA(Ile), cytoplasmic + 58 tRNA(Leu), cytoplasmic + 8 tRNA(Trp), cytoplasmic + 13 tRNA(Met), cytoplasmic + 6 tRNA(Cys), cytoplasmic + 18 tRNA(His), cytoplasmic + 28 tRNA(Tyr), cytoplasmic + 37 tRNA(Ala), cytoplasmic + 44 tRNA(Asn), cytoplasmic + 26 tRNA(Gln), cytoplasmic + 34 tRNA(Gly), cytoplasmic + 41 tRNA(Lys), cytoplasmic + 32 tRNA(Phe), cytoplasmic + 22 tRNA(Pro), cytoplasmic + 37 tRNA(Ser), cytoplasmic + 31 tRNA(Thr), cytoplasmic + 39 tRNA(Asp), cytoplasmic + KLMA 30028 peptide + 32 s_1583 + 32 s_1591  (cytoplasm)

15553. r_KLMA_30029_peptide_translation
   987 ATP + 1974 H2O + 987 GTP + 49 Val-tRNA(Val) + 30 Ile-tRNA(Ile) + 45 Leu-tRNA(Leu) + 3 Trp-tRNA(Trp) + 9 Met-tRNA(Met) + 6 Cys-tRNA(Cys) + 11 His-tRNA(His) + 16 Tyr-tRNA(Tyr) + 37 Ala-tRNA(Ala) + 18 Asn-tRNA(Asn) + 20 Gln-tRNA(Gln) + 38 Gly-tRNA(Gly) + 30 Lys-tRNA(Lys) + 17 Phe-tRNA(Phe) + 16 Pro-tRNA(Pro) + 35 Ser-tRNA(Ser) + 26 Thr-tRNA(Thr) + 25 Asp-tRNA(Asp) + 24 s_0428 + 38 s_0748 → 1974 H+ + 987 ADP + 1974 phosphate + 987 GDP + 49 tRNA(Val), cytoplasmic + 30 tRNA(Ile), cytoplasmic + 45 tRNA(Leu), cytoplasmic + 3 tRNA(Trp), cytoplasmic + 9 tRNA(Met), cytoplasmic + 6 tRNA(Cys), cytoplasmic + 11 tRNA(His), cytoplasmic + 16 tRNA(Tyr), cytoplasmic + 37 tRNA(Ala), cytoplasmic + 18 tRNA(Asn), cytoplasmic + 20 tRNA(Gln), cytoplasmic + 38 tRNA(Gly), cytoplasmic + 30 tRNA(Lys), cytoplasmic + 17 tRNA(Phe), cytoplasmic + 16 tRNA(Pro), cytoplasmic + 35 tRNA(Ser), cytoplasmic + 26 tRNA(Thr), cytoplasmic + 25 tRNA(Asp), cytoplasmic + KLMA 30029 peptide + 24 s_1583 + 38 s_1591  (cytoplasm)

15554. r_KLMA_30031_peptide_translation
   809 ATP + 1618 H2O + 809 GTP + 26 Val-tRNA(Val) + 24 Ile-tRNA(Ile) + 34 Leu-tRNA(Leu) + 11 Trp-tRNA(Trp) + 8 Met-tRNA(Met) + 8 His-tRNA(His) + 10 Tyr-tRNA(Tyr) + 29 Ala-tRNA(Ala) + 22 Asn-tRNA(Asn) + 17 Gln-tRNA(Gln) + 18 Gly-tRNA(Gly) + 35 Lys-tRNA(Lys) + 23 Phe-tRNA(Phe) + 21 Pro-tRNA(Pro) + 21 Ser-tRNA(Ser) + 26 Thr-tRNA(Thr) + 26 Asp-tRNA(Asp) + 19 s_0428 + 26 s_0748 → 1618 H+ + 809 ADP + 1618 phosphate + 809 GDP + 26 tRNA(Val), cytoplasmic + 24 tRNA(Ile), cytoplasmic + 34 tRNA(Leu), cytoplasmic + 11 tRNA(Trp), cytoplasmic + 8 tRNA(Met), cytoplasmic + 8 tRNA(His), cytoplasmic + 10 tRNA(Tyr), cytoplasmic + 29 tRNA(Ala), cytoplasmic + 22 tRNA(Asn), cytoplasmic + 17 tRNA(Gln), cytoplasmic + 18 tRNA(Gly), cytoplasmic + 35 tRNA(Lys), cytoplasmic + 23 tRNA(Phe), cytoplasmic + 21 tRNA(Pro), cytoplasmic + 21 tRNA(Ser), cytoplasmic + 26 tRNA(Thr), cytoplasmic + 26 tRNA(Asp), cytoplasmic + KLMA 30031 peptide + 19 s_1583 + 26 s_1591  (cytoplasm)

15555. r_KLMA_30034_peptide_translation
   2595 ATP + 5190 H2O + 2595 GTP + 85 Val-tRNA(Val) + 101 Ile-tRNA(Ile) + 159 Leu-tRNA(Leu) + 17 Trp-tRNA(Trp) + 35 Met-tRNA(Met) + 22 Cys-tRNA(Cys) + 17 His-tRNA(His) + 45 Tyr-tRNA(Tyr) + 78 Ala-tRNA(Ala) + 58 Asn-tRNA(Asn) + 54 Gln-tRNA(Gln) + 71 Gly-tRNA(Gly) + 69 Lys-tRNA(Lys) + 61 Phe-tRNA(Phe) + 27 Pro-tRNA(Pro) + 127 Ser-tRNA(Ser) + 82 Thr-tRNA(Thr) + 57 Asp-tRNA(Asp) + 67 s_0428 + 65 s_0748 → 5190 H+ + 2595 ADP + 5190 phosphate + 2595 GDP + 85 tRNA(Val), cytoplasmic + 101 tRNA(Ile), cytoplasmic + 159 tRNA(Leu), cytoplasmic + 17 tRNA(Trp), cytoplasmic + 35 tRNA(Met), cytoplasmic + 22 tRNA(Cys), cytoplasmic + 17 tRNA(His), cytoplasmic + 45 tRNA(Tyr), cytoplasmic + 78 tRNA(Ala), cytoplasmic + 58 tRNA(Asn), cytoplasmic + 54 tRNA(Gln), cytoplasmic + 71 tRNA(Gly), cytoplasmic + 69 tRNA(Lys), cytoplasmic + 61 tRNA(Phe), cytoplasmic + 27 tRNA(Pro), cytoplasmic + 127 tRNA(Ser), cytoplasmic + 82 tRNA(Thr), cytoplasmic + 57 tRNA(Asp), cytoplasmic + KLMA 30034 peptide + 67 s_1583 + 65 s_1591  (cytoplasm)

15556. r_KLMA_30035_peptide_translation
   437 ATP + 874 H2O + 437 GTP + 12 Val-tRNA(Val) + 12 Ile-tRNA(Ile) + 27 Leu-tRNA(Leu) + Trp-tRNA(Trp) + 8 Met-tRNA(Met) + 2 Cys-tRNA(Cys) + 5 His-tRNA(His) + 16 Tyr-tRNA(Tyr) + 22 Ala-tRNA(Ala) + 7 Asn-tRNA(Asn) + 7 Gln-tRNA(Gln) + 16 Gly-tRNA(Gly) + 11 Lys-tRNA(Lys) + 15 Phe-tRNA(Phe) + 6 Pro-tRNA(Pro) + 16 Ser-tRNA(Ser) + 11 Thr-tRNA(Thr) + 8 Asp-tRNA(Asp) + 7 s_0428 + 9 s_0748 → 874 H+ + 437 ADP + 874 phosphate + 437 GDP + 12 tRNA(Val), cytoplasmic + 12 tRNA(Ile), cytoplasmic + 27 tRNA(Leu), cytoplasmic + tRNA(Trp), cytoplasmic + 8 tRNA(Met), cytoplasmic + 2 tRNA(Cys), cytoplasmic + 5 tRNA(His), cytoplasmic + 16 tRNA(Tyr), cytoplasmic + 22 tRNA(Ala), cytoplasmic + 7 tRNA(Asn), cytoplasmic + 7 tRNA(Gln), cytoplasmic + 16 tRNA(Gly), cytoplasmic + 11 tRNA(Lys), cytoplasmic + 15 tRNA(Phe), cytoplasmic + 6 tRNA(Pro), cytoplasmic + 16 tRNA(Ser), cytoplasmic + 11 tRNA(Thr), cytoplasmic + 8 tRNA(Asp), cytoplasmic + KLMA 30035 peptide + 7 s_1583 + 9 s_1591  (cytoplasm)

15557. r_KLMA_30042_peptide_translation
   391 ATP + 782 H2O + 391 GTP + 11 Val-tRNA(Val) + 9 Ile-tRNA(Ile) + 15 Leu-tRNA(Leu) + 2 Trp-tRNA(Trp) + 5 Met-tRNA(Met) + Cys-tRNA(Cys) + 6 His-tRNA(His) + 6 Tyr-tRNA(Tyr) + 14 Ala-tRNA(Ala) + 9 Asn-tRNA(Asn) + 11 Gln-tRNA(Gln) + 18 Gly-tRNA(Gly) + 16 Lys-tRNA(Lys) + 11 Phe-tRNA(Phe) + 10 Pro-tRNA(Pro) + 7 Ser-tRNA(Ser) + 10 Thr-tRNA(Thr) + 13 Asp-tRNA(Asp) + 6 s_0428 + 15 s_0748 → 782 H+ + 391 ADP + 782 phosphate + 391 GDP + 11 tRNA(Val), cytoplasmic + 9 tRNA(Ile), cytoplasmic + 15 tRNA(Leu), cytoplasmic + 2 tRNA(Trp), cytoplasmic + 5 tRNA(Met), cytoplasmic + tRNA(Cys), cytoplasmic + 6 tRNA(His), cytoplasmic + 6 tRNA(Tyr), cytoplasmic + 14 tRNA(Ala), cytoplasmic + 9 tRNA(Asn), cytoplasmic + 11 tRNA(Gln), cytoplasmic + 18 tRNA(Gly), cytoplasmic + 16 tRNA(Lys), cytoplasmic + 11 tRNA(Phe), cytoplasmic + 10 tRNA(Pro), cytoplasmic + 7 tRNA(Ser), cytoplasmic + 10 tRNA(Thr), cytoplasmic + 13 tRNA(Asp), cytoplasmic + KLMA 30042 peptide + 6 s_1583 + 15 s_1591  (cytoplasm)

15558. r_KLMA_30047_peptide_translation
   1043 ATP + 2086 H2O + 1043 GTP + 40 Val-tRNA(Val) + 32 Ile-tRNA(Ile) + 48 Leu-tRNA(Leu) + 6 Trp-tRNA(Trp) + 13 Met-tRNA(Met) + 11 Cys-tRNA(Cys) + 17 His-tRNA(His) + 23 Tyr-tRNA(Tyr) + 36 Ala-tRNA(Ala) + 16 Asn-tRNA(Asn) + 34 Gln-tRNA(Gln) + 30 Gly-tRNA(Gly) + 30 Lys-tRNA(Lys) + 12 Phe-tRNA(Phe) + 15 Pro-tRNA(Pro) + 39 Ser-tRNA(Ser) + 39 Thr-tRNA(Thr) + 27 Asp-tRNA(Asp) + 16 s_0428 + 37 s_0748 → 2086 H+ + 1043 ADP + 2086 phosphate + 1043 GDP + 40 tRNA(Val), cytoplasmic + 32 tRNA(Ile), cytoplasmic + 48 tRNA(Leu), cytoplasmic + 6 tRNA(Trp), cytoplasmic + 13 tRNA(Met), cytoplasmic + 11 tRNA(Cys), cytoplasmic + 17 tRNA(His), cytoplasmic + 23 tRNA(Tyr), cytoplasmic + 36 tRNA(Ala), cytoplasmic + 16 tRNA(Asn), cytoplasmic + 34 tRNA(Gln), cytoplasmic + 30 tRNA(Gly), cytoplasmic + 30 tRNA(Lys), cytoplasmic + 12 tRNA(Phe), cytoplasmic + 15 tRNA(Pro), cytoplasmic + 39 tRNA(Ser), cytoplasmic + 39 tRNA(Thr), cytoplasmic + 27 tRNA(Asp), cytoplasmic + KLMA 30047 peptide + 16 s_1583 + 37 s_1591  (cytoplasm)

15559. r_KLMA_30063_peptide_translation
   821 ATP + 1642 H2O + 821 GTP + 18 Val-tRNA(Val) + 28 Ile-tRNA(Ile) + 55 Leu-tRNA(Leu) + 10 Trp-tRNA(Trp) + 16 Met-tRNA(Met) + 4 Cys-tRNA(Cys) + 8 His-tRNA(His) + 25 Tyr-tRNA(Tyr) + 17 Ala-tRNA(Ala) + 13 Asn-tRNA(Asn) + 15 Gln-tRNA(Gln) + 14 Gly-tRNA(Gly) + 24 Lys-tRNA(Lys) + 32 Phe-tRNA(Phe) + 14 Pro-tRNA(Pro) + 35 Ser-tRNA(Ser) + 24 Thr-tRNA(Thr) + 16 Asp-tRNA(Asp) + 22 s_0428 + 20 s_0748 → 1642 H+ + 821 ADP + 1642 phosphate + 821 GDP + 18 tRNA(Val), cytoplasmic + 28 tRNA(Ile), cytoplasmic + 55 tRNA(Leu), cytoplasmic + 10 tRNA(Trp), cytoplasmic + 16 tRNA(Met), cytoplasmic + 4 tRNA(Cys), cytoplasmic + 8 tRNA(His), cytoplasmic + 25 tRNA(Tyr), cytoplasmic + 17 tRNA(Ala), cytoplasmic + 13 tRNA(Asn), cytoplasmic + 15 tRNA(Gln), cytoplasmic + 14 tRNA(Gly), cytoplasmic + 24 tRNA(Lys), cytoplasmic + 32 tRNA(Phe), cytoplasmic + 14 tRNA(Pro), cytoplasmic + 35 tRNA(Ser), cytoplasmic + 24 tRNA(Thr), cytoplasmic + 16 tRNA(Asp), cytoplasmic + KLMA 30063 peptide + 22 s_1583 + 20 s_1591  (cytoplasm)

15560. r_KLMA_30070_peptide_translation
   403 ATP + 806 H2O + 403 GTP + 9 Val-tRNA(Val) + 16 Ile-tRNA(Ile) + 22 Leu-tRNA(Leu) + 2 Trp-tRNA(Trp) + 2 Met-tRNA(Met) + 4 Cys-tRNA(Cys) + 4 His-tRNA(His) + 7 Tyr-tRNA(Tyr) + 13 Ala-tRNA(Ala) + 7 Asn-tRNA(Asn) + 8 Gln-tRNA(Gln) + 12 Gly-tRNA(Gly) + 14 Lys-tRNA(Lys) + 6 Phe-tRNA(Phe) + 7 Pro-tRNA(Pro) + 15 Ser-tRNA(Ser) + 10 Thr-tRNA(Thr) + 10 Asp-tRNA(Asp) + 13 s_0428 + 20 s_0748 → 806 H+ + 403 ADP + 806 phosphate + 403 GDP + 9 tRNA(Val), cytoplasmic + 16 tRNA(Ile), cytoplasmic + 22 tRNA(Leu), cytoplasmic + 2 tRNA(Trp), cytoplasmic + 2 tRNA(Met), cytoplasmic + 4 tRNA(Cys), cytoplasmic + 4 tRNA(His), cytoplasmic + 7 tRNA(Tyr), cytoplasmic + 13 tRNA(Ala), cytoplasmic + 7 tRNA(Asn), cytoplasmic + 8 tRNA(Gln), cytoplasmic + 12 tRNA(Gly), cytoplasmic + 14 tRNA(Lys), cytoplasmic + 6 tRNA(Phe), cytoplasmic + 7 tRNA(Pro), cytoplasmic + 15 tRNA(Ser), cytoplasmic + 10 tRNA(Thr), cytoplasmic + 10 tRNA(Asp), cytoplasmic + KLMA 30070 peptide + 13 s_1583 + 20 s_1591  (cytoplasm)

15561. r_KLMA_30071_peptide_translation
   1371 ATP + 2742 H2O + 1371 GTP + 46 Val-tRNA(Val) + 56 Ile-tRNA(Ile) + 71 Leu-tRNA(Leu) + Trp-tRNA(Trp) + 12 Met-tRNA(Met) + 3 Cys-tRNA(Cys) + 11 His-tRNA(His) + 16 Tyr-tRNA(Tyr) + 35 Ala-tRNA(Ala) + 31 Asn-tRNA(Asn) + 27 Gln-tRNA(Gln) + 40 Gly-tRNA(Gly) + 56 Lys-tRNA(Lys) + 25 Phe-tRNA(Phe) + 37 Pro-tRNA(Pro) + 53 Ser-tRNA(Ser) + 44 Thr-tRNA(Thr) + 37 Asp-tRNA(Asp) + 32 s_0428 + 52 s_0748 → 2742 H+ + 1371 ADP + 2742 phosphate + 1371 GDP + 46 tRNA(Val), cytoplasmic + 56 tRNA(Ile), cytoplasmic + 71 tRNA(Leu), cytoplasmic + tRNA(Trp), cytoplasmic + 12 tRNA(Met), cytoplasmic + 3 tRNA(Cys), cytoplasmic + 11 tRNA(His), cytoplasmic + 16 tRNA(Tyr), cytoplasmic + 35 tRNA(Ala), cytoplasmic + 31 tRNA(Asn), cytoplasmic + 27 tRNA(Gln), cytoplasmic + 40 tRNA(Gly), cytoplasmic + 56 tRNA(Lys), cytoplasmic + 25 tRNA(Phe), cytoplasmic + 37 tRNA(Pro), cytoplasmic + 53 tRNA(Ser), cytoplasmic + 44 tRNA(Thr), cytoplasmic + 37 tRNA(Asp), cytoplasmic + KLMA 30071 peptide + 32 s_1583 + 52 s_1591  (cytoplasm)

15562. r_KLMA_30073_peptide_translation
   1161 ATP + 2322 H2O + 1161 GTP + 55 Val-tRNA(Val) + 54 Ile-tRNA(Ile) + 50 Leu-tRNA(Leu) + 12 Trp-tRNA(Trp) + 9 Met-tRNA(Met) + 7 Cys-tRNA(Cys) + 7 His-tRNA(His) + 26 Tyr-tRNA(Tyr) + 46 Ala-tRNA(Ala) + 37 Asn-tRNA(Asn) + 12 Gln-tRNA(Gln) + 56 Gly-tRNA(Gly) + 31 Lys-tRNA(Lys) + 40 Phe-tRNA(Phe) + 21 Pro-tRNA(Pro) + 41 Ser-tRNA(Ser) + 24 Thr-tRNA(Thr) + 14 Asp-tRNA(Asp) + 11 s_0428 + 27 s_0748 → 2322 H+ + 1161 ADP + 2322 phosphate + 1161 GDP + 55 tRNA(Val), cytoplasmic + 54 tRNA(Ile), cytoplasmic + 50 tRNA(Leu), cytoplasmic + 12 tRNA(Trp), cytoplasmic + 9 tRNA(Met), cytoplasmic + 7 tRNA(Cys), cytoplasmic + 7 tRNA(His), cytoplasmic + 26 tRNA(Tyr), cytoplasmic + 46 tRNA(Ala), cytoplasmic + 37 tRNA(Asn), cytoplasmic + 12 tRNA(Gln), cytoplasmic + 56 tRNA(Gly), cytoplasmic + 31 tRNA(Lys), cytoplasmic + 40 tRNA(Phe), cytoplasmic + 21 tRNA(Pro), cytoplasmic + 41 tRNA(Ser), cytoplasmic + 24 tRNA(Thr), cytoplasmic + 14 tRNA(Asp), cytoplasmic + KLMA 30073 peptide + 11 s_1583 + 27 s_1591  (cytoplasm)

15563. r_KLMA_30075_peptide_translation
   967 ATP + 1934 H2O + 967 GTP + 33 Val-tRNA(Val) + 31 Ile-tRNA(Ile) + 53 Leu-tRNA(Leu) + 7 Trp-tRNA(Trp) + 13 Met-tRNA(Met) + 4 Cys-tRNA(Cys) + 13 His-tRNA(His) + 10 Tyr-tRNA(Tyr) + 48 Ala-tRNA(Ala) + 16 Asn-tRNA(Asn) + 18 Gln-tRNA(Gln) + 21 Gly-tRNA(Gly) + 24 Lys-tRNA(Lys) + 22 Phe-tRNA(Phe) + 16 Pro-tRNA(Pro) + 33 Ser-tRNA(Ser) + 30 Thr-tRNA(Thr) + 27 Asp-tRNA(Asp) + 28 s_0428 + 36 s_0748 → 1934 H+ + 967 ADP + 1934 phosphate + 967 GDP + 33 tRNA(Val), cytoplasmic + 31 tRNA(Ile), cytoplasmic + 53 tRNA(Leu), cytoplasmic + 7 tRNA(Trp), cytoplasmic + 13 tRNA(Met), cytoplasmic + 4 tRNA(Cys), cytoplasmic + 13 tRNA(His), cytoplasmic + 10 tRNA(Tyr), cytoplasmic + 48 tRNA(Ala), cytoplasmic + 16 tRNA(Asn), cytoplasmic + 18 tRNA(Gln), cytoplasmic + 21 tRNA(Gly), cytoplasmic + 24 tRNA(Lys), cytoplasmic + 22 tRNA(Phe), cytoplasmic + 16 tRNA(Pro), cytoplasmic + 33 tRNA(Ser), cytoplasmic + 30 tRNA(Thr), cytoplasmic + 27 tRNA(Asp), cytoplasmic + KLMA 30075 peptide + 28 s_1583 + 36 s_1591  (cytoplasm)

15564. r_KLMA_30086_peptide_translation
   579 ATP + 1158 H2O + 579 GTP + 22 Val-tRNA(Val) + 9 Ile-tRNA(Ile) + 27 Leu-tRNA(Leu) + 2 Trp-tRNA(Trp) + 6 Met-tRNA(Met) + 5 Cys-tRNA(Cys) + 14 His-tRNA(His) + 12 Tyr-tRNA(Tyr) + 18 Ala-tRNA(Ala) + 15 Asn-tRNA(Asn) + 8 Gln-tRNA(Gln) + 25 Gly-tRNA(Gly) + 15 Lys-tRNA(Lys) + 14 Phe-tRNA(Phe) + 7 Pro-tRNA(Pro) + 13 Ser-tRNA(Ser) + 21 Thr-tRNA(Thr) + 14 Asp-tRNA(Asp) + 14 s_0428 + 28 s_0748 → 1158 H+ + 579 ADP + 1158 phosphate + 579 GDP + 22 tRNA(Val), cytoplasmic + 9 tRNA(Ile), cytoplasmic + 27 tRNA(Leu), cytoplasmic + 2 tRNA(Trp), cytoplasmic + 6 tRNA(Met), cytoplasmic + 5 tRNA(Cys), cytoplasmic + 14 tRNA(His), cytoplasmic + 12 tRNA(Tyr), cytoplasmic + 18 tRNA(Ala), cytoplasmic + 15 tRNA(Asn), cytoplasmic + 8 tRNA(Gln), cytoplasmic + 25 tRNA(Gly), cytoplasmic + 15 tRNA(Lys), cytoplasmic + 14 tRNA(Phe), cytoplasmic + 7 tRNA(Pro), cytoplasmic + 13 tRNA(Ser), cytoplasmic + 21 tRNA(Thr), cytoplasmic + 14 tRNA(Asp), cytoplasmic + KLMA 30086 peptide + 14 s_1583 + 28 s_1591  (cytoplasm)

15565. r_KLMA_30088_peptide_translation
   1405 ATP + 2810 H2O + 1405 GTP + 53 Val-tRNA(Val) + 48 Ile-tRNA(Ile) + 58 Leu-tRNA(Leu) + 11 Trp-tRNA(Trp) + 19 Met-tRNA(Met) + 7 Cys-tRNA(Cys) + 19 His-tRNA(His) + 32 Tyr-tRNA(Tyr) + 53 Ala-tRNA(Ala) + 31 Asn-tRNA(Asn) + 19 Gln-tRNA(Gln) + 53 Gly-tRNA(Gly) + 64 Lys-tRNA(Lys) + 17 Phe-tRNA(Phe) + 28 Pro-tRNA(Pro) + 33 Ser-tRNA(Ser) + 44 Thr-tRNA(Thr) + 34 Asp-tRNA(Asp) + 23 s_0428 + 56 s_0748 → 2810 H+ + 1405 ADP + 2810 phosphate + 1405 GDP + 53 tRNA(Val), cytoplasmic + 48 tRNA(Ile), cytoplasmic + 58 tRNA(Leu), cytoplasmic + 11 tRNA(Trp), cytoplasmic + 19 tRNA(Met), cytoplasmic + 7 tRNA(Cys), cytoplasmic + 19 tRNA(His), cytoplasmic + 32 tRNA(Tyr), cytoplasmic + 53 tRNA(Ala), cytoplasmic + 31 tRNA(Asn), cytoplasmic + 19 tRNA(Gln), cytoplasmic + 53 tRNA(Gly), cytoplasmic + 64 tRNA(Lys), cytoplasmic + 17 tRNA(Phe), cytoplasmic + 28 tRNA(Pro), cytoplasmic + 33 tRNA(Ser), cytoplasmic + 44 tRNA(Thr), cytoplasmic + 34 tRNA(Asp), cytoplasmic + KLMA 30088 peptide + 23 s_1583 + 56 s_1591  (cytoplasm)

15566. r_KLMA_30089_peptide_translation
   869 ATP + 1738 H2O + 869 GTP + 25 Val-tRNA(Val) + 23 Ile-tRNA(Ile) + 35 Leu-tRNA(Leu) + 12 Trp-tRNA(Trp) + 12 Met-tRNA(Met) + 3 Cys-tRNA(Cys) + 17 His-tRNA(His) + 18 Tyr-tRNA(Tyr) + 16 Ala-tRNA(Ala) + 30 Asn-tRNA(Asn) + 9 Gln-tRNA(Gln) + 33 Gly-tRNA(Gly) + 23 Lys-tRNA(Lys) + 31 Phe-tRNA(Phe) + 23 Pro-tRNA(Pro) + 48 Ser-tRNA(Ser) + 15 Thr-tRNA(Thr) + 18 Asp-tRNA(Asp) + 26 s_0428 + 17 s_0748 → 1738 H+ + 869 ADP + 1738 phosphate + 869 GDP + 25 tRNA(Val), cytoplasmic + 23 tRNA(Ile), cytoplasmic + 35 tRNA(Leu), cytoplasmic + 12 tRNA(Trp), cytoplasmic + 12 tRNA(Met), cytoplasmic + 3 tRNA(Cys), cytoplasmic + 17 tRNA(His), cytoplasmic + 18 tRNA(Tyr), cytoplasmic + 16 tRNA(Ala), cytoplasmic + 30 tRNA(Asn), cytoplasmic + 9 tRNA(Gln), cytoplasmic + 33 tRNA(Gly), cytoplasmic + 23 tRNA(Lys), cytoplasmic + 31 tRNA(Phe), cytoplasmic + 23 tRNA(Pro), cytoplasmic + 48 tRNA(Ser), cytoplasmic + 15 tRNA(Thr), cytoplasmic + 18 tRNA(Asp), cytoplasmic + KLMA 30089 peptide + 26 s_1583 + 17 s_1591  (cytoplasm)

15567. r_KLMA_30093_peptide_translation
   641 ATP + 1282 H2O + 641 GTP + 27 Val-tRNA(Val) + 24 Ile-tRNA(Ile) + 27 Leu-tRNA(Leu) + Trp-tRNA(Trp) + 8 Met-tRNA(Met) + 4 Cys-tRNA(Cys) + 8 His-tRNA(His) + 13 Tyr-tRNA(Tyr) + 25 Ala-tRNA(Ala) + 20 Asn-tRNA(Asn) + 14 Gln-tRNA(Gln) + 32 Gly-tRNA(Gly) + 20 Lys-tRNA(Lys) + 18 Phe-tRNA(Phe) + 10 Pro-tRNA(Pro) + 21 Ser-tRNA(Ser) + 19 Thr-tRNA(Thr) + 6 Asp-tRNA(Asp) + 12 s_0428 + 11 s_0748 → 1282 H+ + 641 ADP + 1282 phosphate + 641 GDP + 27 tRNA(Val), cytoplasmic + 24 tRNA(Ile), cytoplasmic + 27 tRNA(Leu), cytoplasmic + tRNA(Trp), cytoplasmic + 8 tRNA(Met), cytoplasmic + 4 tRNA(Cys), cytoplasmic + 8 tRNA(His), cytoplasmic + 13 tRNA(Tyr), cytoplasmic + 25 tRNA(Ala), cytoplasmic + 20 tRNA(Asn), cytoplasmic + 14 tRNA(Gln), cytoplasmic + 32 tRNA(Gly), cytoplasmic + 20 tRNA(Lys), cytoplasmic + 18 tRNA(Phe), cytoplasmic + 10 tRNA(Pro), cytoplasmic + 21 tRNA(Ser), cytoplasmic + 19 tRNA(Thr), cytoplasmic + 6 tRNA(Asp), cytoplasmic + KLMA 30093 peptide + 12 s_1583 + 11 s_1591  (cytoplasm)

15568. r_KLMA_30099_peptide_translation
   1135 ATP + 2270 H2O + 1135 GTP + 37 Val-tRNA(Val) + 36 Ile-tRNA(Ile) + 44 Leu-tRNA(Leu) + 5 Trp-tRNA(Trp) + 6 Met-tRNA(Met) + 5 Cys-tRNA(Cys) + 13 His-tRNA(His) + 27 Tyr-tRNA(Tyr) + 42 Ala-tRNA(Ala) + 23 Asn-tRNA(Asn) + 20 Gln-tRNA(Gln) + 56 Gly-tRNA(Gly) + 40 Lys-tRNA(Lys) + 27 Phe-tRNA(Phe) + 27 Pro-tRNA(Pro) + 34 Ser-tRNA(Ser) + 37 Thr-tRNA(Thr) + 30 Asp-tRNA(Asp) + 19 s_0428 + 39 s_0748 → 2270 H+ + 1135 ADP + 2270 phosphate + 1135 GDP + 37 tRNA(Val), cytoplasmic + 36 tRNA(Ile), cytoplasmic + 44 tRNA(Leu), cytoplasmic + 5 tRNA(Trp), cytoplasmic + 6 tRNA(Met), cytoplasmic + 5 tRNA(Cys), cytoplasmic + 13 tRNA(His), cytoplasmic + 27 tRNA(Tyr), cytoplasmic + 42 tRNA(Ala), cytoplasmic + 23 tRNA(Asn), cytoplasmic + 20 tRNA(Gln), cytoplasmic + 56 tRNA(Gly), cytoplasmic + 40 tRNA(Lys), cytoplasmic + 27 tRNA(Phe), cytoplasmic + 27 tRNA(Pro), cytoplasmic + 34 tRNA(Ser), cytoplasmic + 37 tRNA(Thr), cytoplasmic + 30 tRNA(Asp), cytoplasmic + KLMA 30099 peptide + 19 s_1583 + 39 s_1591  (cytoplasm)

15569. r_KLMA_30105_peptide_translation
   1403 ATP + 2806 H2O + 1403 GTP + 52 Val-tRNA(Val) + 43 Ile-tRNA(Ile) + 56 Leu-tRNA(Leu) + 7 Trp-tRNA(Trp) + 21 Met-tRNA(Met) + 2 Cys-tRNA(Cys) + 20 His-tRNA(His) + 14 Tyr-tRNA(Tyr) + 68 Ala-tRNA(Ala) + 30 Asn-tRNA(Asn) + 36 Gln-tRNA(Gln) + 54 Gly-tRNA(Gly) + 43 Lys-tRNA(Lys) + 21 Phe-tRNA(Phe) + 45 Pro-tRNA(Pro) + 43 Ser-tRNA(Ser) + 42 Thr-tRNA(Thr) + 33 Asp-tRNA(Asp) + 33 s_0428 + 38 s_0748 → 2806 H+ + 1403 ADP + 2806 phosphate + 1403 GDP + 52 tRNA(Val), cytoplasmic + 43 tRNA(Ile), cytoplasmic + 56 tRNA(Leu), cytoplasmic + 7 tRNA(Trp), cytoplasmic + 21 tRNA(Met), cytoplasmic + 2 tRNA(Cys), cytoplasmic + 20 tRNA(His), cytoplasmic + 14 tRNA(Tyr), cytoplasmic + 68 tRNA(Ala), cytoplasmic + 30 tRNA(Asn), cytoplasmic + 36 tRNA(Gln), cytoplasmic + 54 tRNA(Gly), cytoplasmic + 43 tRNA(Lys), cytoplasmic + 21 tRNA(Phe), cytoplasmic + 45 tRNA(Pro), cytoplasmic + 43 tRNA(Ser), cytoplasmic + 42 tRNA(Thr), cytoplasmic + 33 tRNA(Asp), cytoplasmic + KLMA 30105 peptide + 33 s_1583 + 38 s_1591  (cytoplasm)

15570. r_KLMA_30107_peptide_translation
   1045 ATP + 2090 H2O + 1045 GTP + 28 Val-tRNA(Val) + 48 Ile-tRNA(Ile) + 42 Leu-tRNA(Leu) + 5 Trp-tRNA(Trp) + 9 Met-tRNA(Met) + 9 Cys-tRNA(Cys) + 10 His-tRNA(His) + 19 Tyr-tRNA(Tyr) + 35 Ala-tRNA(Ala) + 19 Asn-tRNA(Asn) + 13 Gln-tRNA(Gln) + 32 Gly-tRNA(Gly) + 40 Lys-tRNA(Lys) + 30 Phe-tRNA(Phe) + 26 Pro-tRNA(Pro) + 37 Ser-tRNA(Ser) + 31 Thr-tRNA(Thr) + 26 Asp-tRNA(Asp) + 25 s_0428 + 38 s_0748 → 2090 H+ + 1045 ADP + 2090 phosphate + 1045 GDP + 28 tRNA(Val), cytoplasmic + 48 tRNA(Ile), cytoplasmic + 42 tRNA(Leu), cytoplasmic + 5 tRNA(Trp), cytoplasmic + 9 tRNA(Met), cytoplasmic + 9 tRNA(Cys), cytoplasmic + 10 tRNA(His), cytoplasmic + 19 tRNA(Tyr), cytoplasmic + 35 tRNA(Ala), cytoplasmic + 19 tRNA(Asn), cytoplasmic + 13 tRNA(Gln), cytoplasmic + 32 tRNA(Gly), cytoplasmic + 40 tRNA(Lys), cytoplasmic + 30 tRNA(Phe), cytoplasmic + 26 tRNA(Pro), cytoplasmic + 37 tRNA(Ser), cytoplasmic + 31 tRNA(Thr), cytoplasmic + 26 tRNA(Asp), cytoplasmic + KLMA 30107 peptide + 25 s_1583 + 38 s_1591  (cytoplasm)

15571. r_KLMA_30111_peptide_translation
   875 ATP + 1750 H2O + 875 GTP + 37 Val-tRNA(Val) + 25 Ile-tRNA(Ile) + 50 Leu-tRNA(Leu) + 5 Trp-tRNA(Trp) + 6 Met-tRNA(Met) + 9 Cys-tRNA(Cys) + 16 His-tRNA(His) + 11 Tyr-tRNA(Tyr) + 28 Ala-tRNA(Ala) + 20 Asn-tRNA(Asn) + 27 Gln-tRNA(Gln) + 33 Gly-tRNA(Gly) + 26 Lys-tRNA(Lys) + 12 Phe-tRNA(Phe) + 16 Pro-tRNA(Pro) + 34 Ser-tRNA(Ser) + 26 Thr-tRNA(Thr) + 21 Asp-tRNA(Asp) + 13 s_0428 + 22 s_0748 → 1750 H+ + 875 ADP + 1750 phosphate + 875 GDP + 37 tRNA(Val), cytoplasmic + 25 tRNA(Ile), cytoplasmic + 50 tRNA(Leu), cytoplasmic + 5 tRNA(Trp), cytoplasmic + 6 tRNA(Met), cytoplasmic + 9 tRNA(Cys), cytoplasmic + 16 tRNA(His), cytoplasmic + 11 tRNA(Tyr), cytoplasmic + 28 tRNA(Ala), cytoplasmic + 20 tRNA(Asn), cytoplasmic + 27 tRNA(Gln), cytoplasmic + 33 tRNA(Gly), cytoplasmic + 26 tRNA(Lys), cytoplasmic + 12 tRNA(Phe), cytoplasmic + 16 tRNA(Pro), cytoplasmic + 34 tRNA(Ser), cytoplasmic + 26 tRNA(Thr), cytoplasmic + 21 tRNA(Asp), cytoplasmic + KLMA 30111 peptide + 13 s_1583 + 22 s_1591  (cytoplasm)

15572. r_KLMA_30124_peptide_translation
   365 ATP + 730 H2O + 365 GTP + 16 Val-tRNA(Val) + 10 Ile-tRNA(Ile) + 25 Leu-tRNA(Leu) + 3 Trp-tRNA(Trp) + 5 Met-tRNA(Met) + Cys-tRNA(Cys) + 4 His-tRNA(His) + 9 Tyr-tRNA(Tyr) + 12 Ala-tRNA(Ala) + 8 Asn-tRNA(Asn) + 5 Gln-tRNA(Gln) + 16 Gly-tRNA(Gly) + 9 Lys-tRNA(Lys) + 10 Phe-tRNA(Phe) + 6 Pro-tRNA(Pro) + 13 Ser-tRNA(Ser) + 14 Thr-tRNA(Thr) + 2 Asp-tRNA(Asp) + 8 s_0428 + 6 s_0748 → 730 H+ + 365 ADP + 730 phosphate + 365 GDP + 16 tRNA(Val), cytoplasmic + 10 tRNA(Ile), cytoplasmic + 25 tRNA(Leu), cytoplasmic + 3 tRNA(Trp), cytoplasmic + 5 tRNA(Met), cytoplasmic + tRNA(Cys), cytoplasmic + 4 tRNA(His), cytoplasmic + 9 tRNA(Tyr), cytoplasmic + 12 tRNA(Ala), cytoplasmic + 8 tRNA(Asn), cytoplasmic + 5 tRNA(Gln), cytoplasmic + 16 tRNA(Gly), cytoplasmic + 9 tRNA(Lys), cytoplasmic + 10 tRNA(Phe), cytoplasmic + 6 tRNA(Pro), cytoplasmic + 13 tRNA(Ser), cytoplasmic + 14 tRNA(Thr), cytoplasmic + 2 tRNA(Asp), cytoplasmic + KLMA 30124 peptide + 8 s_1583 + 6 s_1591  (cytoplasm)

15573. r_KLMA_30136_peptide_translation
   979 ATP + 1958 H2O + 979 GTP + 37 Val-tRNA(Val) + 38 Ile-tRNA(Ile) + 37 Leu-tRNA(Leu) + 3 Trp-tRNA(Trp) + 9 Met-tRNA(Met) + 6 Cys-tRNA(Cys) + 12 His-tRNA(His) + 12 Tyr-tRNA(Tyr) + 39 Ala-tRNA(Ala) + 20 Asn-tRNA(Asn) + 16 Gln-tRNA(Gln) + 48 Gly-tRNA(Gly) + 37 Lys-tRNA(Lys) + 25 Phe-tRNA(Phe) + 20 Pro-tRNA(Pro) + 33 Ser-tRNA(Ser) + 27 Thr-tRNA(Thr) + 25 Asp-tRNA(Asp) + 12 s_0428 + 33 s_0748 → 1958 H+ + 979 ADP + 1958 phosphate + 979 GDP + 37 tRNA(Val), cytoplasmic + 38 tRNA(Ile), cytoplasmic + 37 tRNA(Leu), cytoplasmic + 3 tRNA(Trp), cytoplasmic + 9 tRNA(Met), cytoplasmic + 6 tRNA(Cys), cytoplasmic + 12 tRNA(His), cytoplasmic + 12 tRNA(Tyr), cytoplasmic + 39 tRNA(Ala), cytoplasmic + 20 tRNA(Asn), cytoplasmic + 16 tRNA(Gln), cytoplasmic + 48 tRNA(Gly), cytoplasmic + 37 tRNA(Lys), cytoplasmic + 25 tRNA(Phe), cytoplasmic + 20 tRNA(Pro), cytoplasmic + 33 tRNA(Ser), cytoplasmic + 27 tRNA(Thr), cytoplasmic + 25 tRNA(Asp), cytoplasmic + KLMA 30136 peptide + 12 s_1583 + 33 s_1591  (cytoplasm)

15574. r_KLMA_30148_peptide_translation
   593 ATP + 1186 H2O + 593 GTP + 25 Val-tRNA(Val) + 19 Ile-tRNA(Ile) + 36 Leu-tRNA(Leu) + Trp-tRNA(Trp) + 5 Met-tRNA(Met) + 4 Cys-tRNA(Cys) + 10 His-tRNA(His) + 5 Tyr-tRNA(Tyr) + 18 Ala-tRNA(Ala) + 13 Asn-tRNA(Asn) + 15 Gln-tRNA(Gln) + 12 Gly-tRNA(Gly) + 14 Lys-tRNA(Lys) + 7 Phe-tRNA(Phe) + 18 Pro-tRNA(Pro) + 28 Ser-tRNA(Ser) + 15 Thr-tRNA(Thr) + 14 Asp-tRNA(Asp) + 18 s_0428 + 19 s_0748 → 1186 H+ + 593 ADP + 1186 phosphate + 593 GDP + 25 tRNA(Val), cytoplasmic + 19 tRNA(Ile), cytoplasmic + 36 tRNA(Leu), cytoplasmic + tRNA(Trp), cytoplasmic + 5 tRNA(Met), cytoplasmic + 4 tRNA(Cys), cytoplasmic + 10 tRNA(His), cytoplasmic + 5 tRNA(Tyr), cytoplasmic + 18 tRNA(Ala), cytoplasmic + 13 tRNA(Asn), cytoplasmic + 15 tRNA(Gln), cytoplasmic + 12 tRNA(Gly), cytoplasmic + 14 tRNA(Lys), cytoplasmic + 7 tRNA(Phe), cytoplasmic + 18 tRNA(Pro), cytoplasmic + 28 tRNA(Ser), cytoplasmic + 15 tRNA(Thr), cytoplasmic + 14 tRNA(Asp), cytoplasmic + KLMA 30148 peptide + 18 s_1583 + 19 s_1591  (cytoplasm)

15575. r_KLMA_30149_peptide_translation
   833 ATP + 1666 H2O + 833 GTP + 30 Val-tRNA(Val) + 32 Ile-tRNA(Ile) + 30 Leu-tRNA(Leu) + 5 Trp-tRNA(Trp) + 12 Met-tRNA(Met) + Cys-tRNA(Cys) + 10 His-tRNA(His) + 16 Tyr-tRNA(Tyr) + 27 Ala-tRNA(Ala) + 14 Asn-tRNA(Asn) + 14 Gln-tRNA(Gln) + 27 Gly-tRNA(Gly) + 37 Lys-tRNA(Lys) + 18 Phe-tRNA(Phe) + 12 Pro-tRNA(Pro) + 22 Ser-tRNA(Ser) + 34 Thr-tRNA(Thr) + 31 Asp-tRNA(Asp) + 15 s_0428 + 29 s_0748 → 1666 H+ + 833 ADP + 1666 phosphate + 833 GDP + 30 tRNA(Val), cytoplasmic + 32 tRNA(Ile), cytoplasmic + 30 tRNA(Leu), cytoplasmic + 5 tRNA(Trp), cytoplasmic + 12 tRNA(Met), cytoplasmic + tRNA(Cys), cytoplasmic + 10 tRNA(His), cytoplasmic + 16 tRNA(Tyr), cytoplasmic + 27 tRNA(Ala), cytoplasmic + 14 tRNA(Asn), cytoplasmic + 14 tRNA(Gln), cytoplasmic + 27 tRNA(Gly), cytoplasmic + 37 tRNA(Lys), cytoplasmic + 18 tRNA(Phe), cytoplasmic + 12 tRNA(Pro), cytoplasmic + 22 tRNA(Ser), cytoplasmic + 34 tRNA(Thr), cytoplasmic + 31 tRNA(Asp), cytoplasmic + KLMA 30149 peptide + 15 s_1583 + 29 s_1591  (cytoplasm)

15576. r_KLMA_30152_peptide_translation
   1393 ATP + 2786 H2O + 1393 GTP + 38 Val-tRNA(Val) + 47 Ile-tRNA(Ile) + 70 Leu-tRNA(Leu) + 4 Trp-tRNA(Trp) + 19 Met-tRNA(Met) + 10 Cys-tRNA(Cys) + 13 His-tRNA(His) + 31 Tyr-tRNA(Tyr) + 28 Ala-tRNA(Ala) + 48 Asn-tRNA(Asn) + 29 Gln-tRNA(Gln) + 45 Gly-tRNA(Gly) + 44 Lys-tRNA(Lys) + 40 Phe-tRNA(Phe) + 27 Pro-tRNA(Pro) + 59 Ser-tRNA(Ser) + 25 Thr-tRNA(Thr) + 48 Asp-tRNA(Asp) + 28 s_0428 + 43 s_0748 → 2786 H+ + 1393 ADP + 2786 phosphate + 1393 GDP + 38 tRNA(Val), cytoplasmic + 47 tRNA(Ile), cytoplasmic + 70 tRNA(Leu), cytoplasmic + 4 tRNA(Trp), cytoplasmic + 19 tRNA(Met), cytoplasmic + 10 tRNA(Cys), cytoplasmic + 13 tRNA(His), cytoplasmic + 31 tRNA(Tyr), cytoplasmic + 28 tRNA(Ala), cytoplasmic + 48 tRNA(Asn), cytoplasmic + 29 tRNA(Gln), cytoplasmic + 45 tRNA(Gly), cytoplasmic + 44 tRNA(Lys), cytoplasmic + 40 tRNA(Phe), cytoplasmic + 27 tRNA(Pro), cytoplasmic + 59 tRNA(Ser), cytoplasmic + 25 tRNA(Thr), cytoplasmic + 48 tRNA(Asp), cytoplasmic + KLMA 30152 peptide + 28 s_1583 + 43 s_1591  (cytoplasm)

15577. r_KLMA_30154_peptide_translation
   1339 ATP + 2678 H2O + 1339 GTP + 39 Val-tRNA(Val) + 37 Ile-tRNA(Ile) + 61 Leu-tRNA(Leu) + 10 Trp-tRNA(Trp) + 16 Met-tRNA(Met) + 5 Cys-tRNA(Cys) + 22 His-tRNA(His) + 30 Tyr-tRNA(Tyr) + 40 Ala-tRNA(Ala) + 45 Asn-tRNA(Asn) + 16 Gln-tRNA(Gln) + 32 Gly-tRNA(Gly) + 32 Lys-tRNA(Lys) + 35 Phe-tRNA(Phe) + 32 Pro-tRNA(Pro) + 43 Ser-tRNA(Ser) + 32 Thr-tRNA(Thr) + 42 Asp-tRNA(Asp) + 43 s_0428 + 57 s_0748 → 2678 H+ + 1339 ADP + 2678 phosphate + 1339 GDP + 39 tRNA(Val), cytoplasmic + 37 tRNA(Ile), cytoplasmic + 61 tRNA(Leu), cytoplasmic + 10 tRNA(Trp), cytoplasmic + 16 tRNA(Met), cytoplasmic + 5 tRNA(Cys), cytoplasmic + 22 tRNA(His), cytoplasmic + 30 tRNA(Tyr), cytoplasmic + 40 tRNA(Ala), cytoplasmic + 45 tRNA(Asn), cytoplasmic + 16 tRNA(Gln), cytoplasmic + 32 tRNA(Gly), cytoplasmic + 32 tRNA(Lys), cytoplasmic + 35 tRNA(Phe), cytoplasmic + 32 tRNA(Pro), cytoplasmic + 43 tRNA(Ser), cytoplasmic + 32 tRNA(Thr), cytoplasmic + 42 tRNA(Asp), cytoplasmic + KLMA 30154 peptide + 43 s_1583 + 57 s_1591  (cytoplasm)

15578. r_KLMA_30155_peptide_translation
   1119 ATP + 2238 H2O + 1119 GTP + 26 Val-tRNA(Val) + 25 Ile-tRNA(Ile) + 51 Leu-tRNA(Leu) + 18 Trp-tRNA(Trp) + 11 Met-tRNA(Met) + 8 Cys-tRNA(Cys) + 22 His-tRNA(His) + 20 Tyr-tRNA(Tyr) + 19 Ala-tRNA(Ala) + 32 Asn-tRNA(Asn) + 23 Gln-tRNA(Gln) + 33 Gly-tRNA(Gly) + 31 Lys-tRNA(Lys) + 31 Phe-tRNA(Phe) + 38 Pro-tRNA(Pro) + 54 Ser-tRNA(Ser) + 32 Thr-tRNA(Thr) + 25 Asp-tRNA(Asp) + 24 s_0428 + 36 s_0748 → 2238 H+ + 1119 ADP + 2238 phosphate + 1119 GDP + 26 tRNA(Val), cytoplasmic + 25 tRNA(Ile), cytoplasmic + 51 tRNA(Leu), cytoplasmic + 18 tRNA(Trp), cytoplasmic + 11 tRNA(Met), cytoplasmic + 8 tRNA(Cys), cytoplasmic + 22 tRNA(His), cytoplasmic + 20 tRNA(Tyr), cytoplasmic + 19 tRNA(Ala), cytoplasmic + 32 tRNA(Asn), cytoplasmic + 23 tRNA(Gln), cytoplasmic + 33 tRNA(Gly), cytoplasmic + 31 tRNA(Lys), cytoplasmic + 31 tRNA(Phe), cytoplasmic + 38 tRNA(Pro), cytoplasmic + 54 tRNA(Ser), cytoplasmic + 32 tRNA(Thr), cytoplasmic + 25 tRNA(Asp), cytoplasmic + KLMA 30155 peptide + 24 s_1583 + 36 s_1591  (cytoplasm)

15579. r_KLMA_30158_peptide_translation
   437 ATP + 874 H2O + 437 GTP + 23 Val-tRNA(Val) + 17 Ile-tRNA(Ile) + 26 Leu-tRNA(Leu) + 3 Trp-tRNA(Trp) + 7 Met-tRNA(Met) + Cys-tRNA(Cys) + 2 His-tRNA(His) + 17 Tyr-tRNA(Tyr) + 24 Ala-tRNA(Ala) + 7 Asn-tRNA(Asn) + 5 Gln-tRNA(Gln) + 10 Gly-tRNA(Gly) + 15 Lys-tRNA(Lys) + 13 Phe-tRNA(Phe) + 9 Pro-tRNA(Pro) + 12 Ser-tRNA(Ser) + 10 Thr-tRNA(Thr) + 2 Asp-tRNA(Asp) + 7 s_0428 + 8 s_0748 → 874 H+ + 437 ADP + 874 phosphate + 437 GDP + 23 tRNA(Val), cytoplasmic + 17 tRNA(Ile), cytoplasmic + 26 tRNA(Leu), cytoplasmic + 3 tRNA(Trp), cytoplasmic + 7 tRNA(Met), cytoplasmic + tRNA(Cys), cytoplasmic + 2 tRNA(His), cytoplasmic + 17 tRNA(Tyr), cytoplasmic + 24 tRNA(Ala), cytoplasmic + 7 tRNA(Asn), cytoplasmic + 5 tRNA(Gln), cytoplasmic + 10 tRNA(Gly), cytoplasmic + 15 tRNA(Lys), cytoplasmic + 13 tRNA(Phe), cytoplasmic + 9 tRNA(Pro), cytoplasmic + 12 tRNA(Ser), cytoplasmic + 10 tRNA(Thr), cytoplasmic + 2 tRNA(Asp), cytoplasmic + KLMA 30158 peptide + 7 s_1583 + 8 s_1591  (cytoplasm)